Starch and sucrose metabolism - Candidate division TM6 bacterium GW2011_GWF2_28_16
KEGG pathway tmg00500
Organism: Candidate division TM6 bacterium GW2011_GWF2_28_16 (Prokaryotes > Bacteria > Bacteria incertae sedis > Bacteria candidate phyla)
Projected from a reference pathway through KEGG orthologs, so not all of it need apply to this organism.
Only part of this genome's gene assignments is listed here.
Class: Metabolism > Carbohydrate metabolism

Reactions:
D-Glucose 1-phosphate => UDP-glucose. UTP + D-Glucose 1-phosphate <=> Diphosphate + UDP-glucose (R00289, EC 2.7.7.9). Catalysed by UTP--glucose-1-phosphate uridylyltransferase: US01_C0001G0170, US01_C0001G0866.
D-Glucose 1-phosphate <=> D-Glucose 6-phosphate (R08639, EC 5.4.2.2). Catalysed by phosphomannomutase / phosphoglucomutase: US01_C0001G0612.
D-Glucose 6-phosphate <=> D-Fructose 6-phosphate (R00771, EC 5.3.1.9). Catalysed by glucose/mannose-6-phosphate isomerase: US01_C0001G0613.
